A KEGG organism pathway
Organism: Aquipseudomonas alcaligenes (Prokaryotes > Bacteria > other Gammaproteobacteria > Aquipseudomonas)
Genes are placed on KEGG's reference pathway by orthology. The organism may not use every step.
Only part of this genome's gene assignments is listed here. (part 1 of 2)

Reaction sequence 1
1. Oxaloacetate + Propanoyl-CoA <=> 2-Methylcitrate. 2-Methylcitrate + CoA <=> Propanoyl-CoA + Oxaloacetate + H2O (R00931, EC 2.3.3.5). Catalysed by 2-methylcitrate synthase: A0T30_12255.
2. 2-Methylcitrate <=> 2-Methyl-trans-aconitate. 2-Methylcitrate <=> 2-Methyl-trans-aconitate + H2O (R11263, EC 4.2.1.117). Catalysed by 2-methylcitrate dehydratase (2-methyl-trans-aconitate forming): A0T30_12260.
3. 2-Methyl-trans-aconitate <=> (Z)-But-2-ene-1,2,3-tricarboxylate (R11264, EC 5.3.3.-). Catalysed by 2-methylaconitate isomerase: A0T30_12265.
4. (Z)-But-2-ene-1,2,3-tricarboxylate <=> (2S,3R)-3-Hydroxybutane-1,2,3-tricarboxylate. (2S,3R)-3-Hydroxybutane-1,2,3-tricarboxylate <=> (Z)-But-2-ene-1,2,3-tricarboxylate + H2O (R04425, EC 4.2.1.99). Catalysed by aconitate hydratase 2 / 2-methylisocitrate dehydratase: A0T30_09930.
5. (2S,3R)-3-Hydroxybutane-1,2,3-tricarboxylate <=> Succinate. (2S,3R)-3-Hydroxybutane-1,2,3-tricarboxylate <=> Pyruvate + Succinate (R00409, EC 4.1.3.30). Catalysed by isocitrate/methylisocitrate lyase: A0T30_13270; methylisocitrate lyase: prpB (A0T30_12250).
6. Succinate <=> Fumarate. Quinone + Succinate <=> Hydroquinone + Fumarate (R02164, EC 1.3.5.1). Catalysed by succinate dehydrogenase flavoprotein subunit: sdhA (A0T30_11970); succinate dehydrogenase iron-sulfur subunit: sdhB (A0T30_11975); succinate dehydrogenase cytochrome b subunit: A0T30_11960; succinate dehydrogenase membrane anchor subunit: A0T30_11965.
7. Fumarate <=> (S)-Malate. (S)-Malate <=> Fumarate + H2O (R01082, EC 4.2.1.2). Catalysed by fumarate hydratase, class I: A0T30_16570; fumarate hydratase, class II: A0T30_14955.
8. (S)-Malate <=> Oxaloacetate. (S)-Malate + Quinone <=> Oxaloacetate + Hydroquinone (R00361, EC 1.1.5.4). Catalysed by malate dehydrogenase (quinone): A0T30_17250.

Reaction sequence 2
1. D-Fructose 6-phosphate + D-Glyceraldehyde 3-phosphate <=> D-Erythrose 4-phosphate + D-Xylulose 5-phosphate (R01067, EC 2.2.1.1). Catalysed by transketolase: A0T30_03680.
2. D-Erythrose 4-phosphate + D-Fructose 6-phosphate <=> Sedoheptulose 7-phosphate + D-Glyceraldehyde 3-phosphate. Sedoheptulose 7-phosphate + D-Glyceraldehyde 3-phosphate <=> D-Erythrose 4-phosphate + D-Fructose 6-phosphate (R08575, EC 2.2.1.2). Catalysed by transaldolase: A0T30_13690.
3. Sedoheptulose 7-phosphate + D-Glyceraldehyde 3-phosphate <=> D-Ribose 5-phosphate + D-Xylulose 5-phosphate (R01641, EC 2.2.1.1). Catalysed by transketolase: A0T30_03680.
4. D-Xylulose 5-phosphate <=> D-Ribulose 5-phosphate. D-Ribulose 5-phosphate <=> D-Xylulose 5-phosphate (R01529, EC 5.1.3.1). Catalysed by ribulose-phosphate 3-epimerase: A0T30_20020.
5. D-Ribulose 5-phosphate <=> D-Ribose 5-phosphate. D-Ribose 5-phosphate <=> D-Ribulose 5-phosphate (R01056, EC 5.3.1.6). Catalysed by ribose 5-phosphate isomerase A: A0T30_03120.

Reaction sequence 3
1. beta-D-Glucose 6-phosphate <=> D-Glucono-1,5-lactone 6-phosphate. beta-D-Glucose 6-phosphate + NADP+ <=> D-Glucono-1,5-lactone 6-phosphate + NADPH + H+ (R02736, EC 1.1.1.363, 1.1.1.49). Catalysed by glucose-6-phosphate 1-dehydrogenase: A0T30_01545.
2. D-Glucono-1,5-lactone 6-phosphate <=> 6-Phospho-D-gluconate. D-Glucono-1,5-lactone 6-phosphate + H2O <=> 6-Phospho-D-gluconate (R02035, EC 3.1.1.31). Catalysed by 6-phosphogluconolactonase: A0T30_14820.
3. 6-Phospho-D-gluconate <=> 2-Dehydro-3-deoxy-6-phospho-D-gluconate. 6-Phospho-D-gluconate <=> 2-Dehydro-3-deoxy-6-phospho-D-gluconate + H2O (R02036, EC 4.2.1.12). Catalysed by phosphogluconate dehydratase: A0T30_14825.
4. 2-Dehydro-3-deoxy-6-phospho-D-gluconate <=> D-Glyceraldehyde 3-phosphate + Pyruvate (R05605, EC 4.1.2.14). Catalysed by 2-dehydro-3-deoxyphosphogluconate aldolase / (4S)-4-hydroxy-2-oxoglutarate aldolase: A0T30_09395.

Reaction sequence 4
1. Sulfate <=> Adenylyl sulfate. ATP + Sulfate <=> Diphosphate + Adenylyl sulfate (R00529, EC 2.7.7.4). Catalysed by bifunctional enzyme CysN/CysC: A0T30_05715, A0T30_16915; sulfate adenylyltransferase subunit 2: A0T30_05710, A0T30_08855, A0T30_16910.
2. Adenylyl sulfate <=> 3'-Phosphoadenylyl sulfate. ATP + Adenylyl sulfate <=> ADP + 3'-Phosphoadenylyl sulfate (R00509, EC 2.7.1.25). Catalysed by bifunctional enzyme CysN/CysC: A0T30_05715, A0T30_16915.
3. 3'-Phosphoadenylyl sulfate <=> Sulfite. Thioredoxin + 3'-Phosphoadenylyl sulfate <=> Thioredoxin disulfide + Sulfite + Adenosine 3',5'-bisphosphate (R02021, EC 1.8.4.8). Catalysed by phosphoadenosine phosphosulfate reductase: A0T30_12215.
4. Sulfite <=> Hydrogen sulfide. Hydrogen sulfide + 3 NADP+ + 3 H2O <=> Sulfite + 3 NADPH + 3 H+ (R00858, EC 1.8.1.2). Catalysed by sulfite reductase (NADPH) flavoprotein alpha-component: A0T30_19165; sulfite reductase (NADPH) hemoprotein beta-component: A0T30_10740.

Reaction sequence 5
1. Nitrate => Nitrite. Nitrite + Acceptor + H2O <=> Nitrate + Reduced acceptor (R00798, EC 1.7.99.-). Catalysed by nitrate reductase (cytochrome): A0T30_07705; nitrate reductase (cytochrome), electron transfer subunit: A0T30_07700. Alternatively: 2 Ferrocytochrome + Nitrate <=> 2 Ferricytochrome + Nitrite + H2O (R03071, EC 1.9.6.1). Catalysed by nitrate reductase (cytochrome): A0T30_07705.
2. Nitrite <=> Ammonia. Ammonia + 3 NAD+ + 2 H2O <=> Nitrite + 3 NADH + 3 H+ (R00787, EC 1.7.1.15). Catalysed by nitrite reductase (NADH) large subunit: A0T30_15465; nitrite reductase (NADH) small subunit: A0T30_15470.

Reaction sequence 6
1. Acetyl-CoA <=> Acetyl phosphate. Acetyl-CoA + Orthophosphate <=> CoA + Acetyl phosphate (R00230, EC 2.3.1.8). Catalysed by phosphate acetyltransferase: A0T30_07545.
2. Acetyl phosphate <=> Acetate. ATP + Acetate <=> ADP + Acetyl phosphate (R00315, EC 2.7.2.1). Catalysed by acetate kinase: A0T30_07550.

Reaction sequence 7 (genes listed for only part of it)
1. CO2 + D-Ribulose 1,5-bisphosphate <=> 3-Phospho-D-glycerate. Reaction R00024.
2. 3-Phospho-D-glycerate <=> 3-Phospho-D-glyceroyl phosphate. ATP + 3-Phospho-D-glycerate <=> ADP + 3-Phospho-D-glyceroyl phosphate (R01512, EC 2.7.2.3). Catalysed by phosphoglycerate kinase: A0T30_03690.
3. 3-Phospho-D-glyceroyl phosphate <=> D-Glyceraldehyde 3-phosphate. D-Glyceraldehyde 3-phosphate + Orthophosphate + NAD+ <=> 3-Phospho-D-glyceroyl phosphate + NADH + H+ (R01061, EC 1.2.1.12). Catalysed by glyceraldehyde 3-phosphate dehydrogenase (phosphorylating): gapA (A0T30_09210), A0T30_14445.
4. D-Glyceraldehyde 3-phosphate <=> Glycerone phosphate (R01015, EC 5.3.1.1). Catalysed by triosephosphate isomerase (TIM): A0T30_18135.
5. D-Glyceraldehyde 3-phosphate + Glycerone phosphate <=> D-Fructose 1,6-bisphosphate. D-Fructose 1,6-bisphosphate <=> Glycerone phosphate + D-Glyceraldehyde 3-phosphate (R01068, EC 4.1.2.13). Catalysed by fructose-bisphosphate aldolase, class II: A0T30_03700.
6. D-Fructose 1,6-bisphosphate <=> D-Fructose 6-phosphate. D-Fructose 1,6-bisphosphate + H2O <=> D-Fructose 6-phosphate + Orthophosphate (R00762, EC 3.1.3.11). Catalysed by fructose-1,6-bisphosphatase I: A0T30_04125.
7. D-Fructose 6-phosphate + D-Glyceraldehyde 3-phosphate <=> D-Erythrose 4-phosphate + D-Xylulose 5-phosphate. Reaction R01067 (A0T30_03680), as in step 1 of reaction sequence 2.
8. D-Erythrose 4-phosphate + Glycerone phosphate <=> Sedoheptulose 1,7-bisphosphate. Sedoheptulose 1,7-bisphosphate <=> Glycerone phosphate + D-Erythrose 4-phosphate (R01829, EC 4.1.2.13). Catalysed by fructose-bisphosphate aldolase, class II: A0T30_03700.
9. From the product of step 7: D-Erythrose 4-phosphate + D-Fructose 6-phosphate <=> Sedoheptulose 7-phosphate + D-Glyceraldehyde 3-phosphate. Reaction R08575 (A0T30_13690), as in step 2 of reaction sequence 2.
10. From the product of step 8: Sedoheptulose 1,7-bisphosphate <=> Sedoheptulose 7-phosphate. Reaction R01845.
11. Sedoheptulose 7-phosphate + D-Glyceraldehyde 3-phosphate <=> D-Ribose 5-phosphate + D-Xylulose 5-phosphate. Reaction R01641 (A0T30_03680), as in step 3 of reaction sequence 2.
12. D-Ribose 5-phosphate <=> D-Ribulose 5-phosphate. Reaction R01056 (A0T30_03120), as in step 5 of reaction sequence 2.
13. From the product of step 11: D-Xylulose 5-phosphate <=> D-Ribulose 5-phosphate. Reaction R01529 (A0T30_20020), as in step 4 of reaction sequence 2.
14. D-Ribulose 5-phosphate <=> D-Ribulose 1,5-bisphosphate. Reaction R01523.

Reaction sequence 8 (genes listed for only part of it)
1. beta-D-Glucose 6-phosphate <=> D-Glucono-1,5-lactone 6-phosphate. Reaction R02736 (A0T30_01545), as in step 1 of reaction sequence 3. Alternatively: beta-D-Glucose 6-phosphate + NAD+ <=> D-Glucono-1,5-lactone 6-phosphate + NADH + H+ (R10907, EC 1.1.1.363). Catalysed by glucose-6-phosphate 1-dehydrogenase: A0T30_01545.
2. D-Glucono-1,5-lactone 6-phosphate <=> 6-Phospho-D-gluconate. Reaction R02035 (A0T30_14820), as in step 2 of reaction sequence 3.
3. 6-Phospho-D-gluconate <=> D-Ribulose 5-phosphate. Reaction R01528 or R10221.
4. D-Ribulose 5-phosphate <=> D-Xylulose 5-phosphate. Reaction R01529 (A0T30_20020), as in step 4 of reaction sequence 2.
5. From the product of step 3: D-Ribulose 5-phosphate <=> D-Ribose 5-phosphate. Reaction R01056 (A0T30_03120), as in step 5 of reaction sequence 2.
6. D-Ribose 5-phosphate + D-Xylulose 5-phosphate <=> Sedoheptulose 7-phosphate + D-Glyceraldehyde 3-phosphate. Reaction R01641 (A0T30_03680), as in step 3 of reaction sequence 2.
7. Sedoheptulose 7-phosphate + D-Glyceraldehyde 3-phosphate <=> D-Erythrose 4-phosphate + D-Fructose 6-phosphate. Reaction R08575 (A0T30_13690), as in step 2 of reaction sequence 2.
8. D-Erythrose 4-phosphate + D-Xylulose 5-phosphate <=> D-Fructose 6-phosphate + D-Glyceraldehyde 3-phosphate. Reaction R01067 (A0T30_03680), as in step 1 of reaction sequence 2.
9. D-Fructose 6-phosphate <=> alpha-D-Glucose 6-phosphate. alpha-D-Glucose 6-phosphate <=> D-Fructose 6-phosphate (R13199, EC 5.3.1.9). Catalysed by glucose-6-phosphate isomerase: A0T30_18030.
10. alpha-D-Glucose 6-phosphate <=> beta-D-Glucose 6-phosphate (R02739, EC 5.1.3.15, 5.3.1.9). Catalysed by glucose-6-phosphate 1-epimerase: A0T30_01225; glucose-6-phosphate isomerase: A0T30_18030.

Reaction sequence 9 (genes listed for only part of it)
1. Acetyl-CoA <=> Pyruvate. Reaction R01196 or R10866.
2. Pyruvate <=> Phosphoenolpyruvate. ATP + Pyruvate + H2O <=> AMP + Phosphoenolpyruvate + Orthophosphate (R00199, EC 2.7.9.2). Catalysed by pyruvate, water dikinase: A0T30_12280.
3. Phosphoenolpyruvate <=> Oxaloacetate. Orthophosphate + Oxaloacetate <=> H2O + Phosphoenolpyruvate + CO2 (R00345, EC 4.1.1.31). Catalysed by phosphoenolpyruvate carboxylase: A0T30_07135.
* Alternative to steps 2-3: Pyruvate <=> Oxaloacetate. ATP + Pyruvate + HCO3- <=> ADP + Orthophosphate + Oxaloacetate (R00344, EC 6.4.1.1). Catalysed by pyruvate carboxylase subunit A: A0T30_01440; pyruvate carboxylase subunit B: A0T30_01435.
4. Oxaloacetate <=> (S)-Malate. Reaction R00342.
5. (S)-Malate <=> Fumarate. Reaction R01082 (A0T30_16570, A0T30_14955), as in step 7 of reaction sequence 1.
6. Fumarate <=> Succinate. Reaction R02164 (sdhA, sdhB, A0T30_11960, A0T30_11965), as in step 6 of reaction sequence 1.
7. Succinate <=> Succinyl-CoA. ATP + Succinate + CoA <=> ADP + Orthophosphate + Succinyl-CoA (R00405, EC 6.2.1.5). Catalysed by succinyl-CoA synthetase alpha subunit: A0T30_12000; succinyl-CoA synthetase beta subunit: sucC (A0T30_11995).
8. Succinyl-CoA <=> 2-Oxoglutarate. Reaction R01197.
9. 2-Oxoglutarate <=> Isocitrate. Isocitrate + NADP+ <=> 2-Oxoglutarate + CO2 + NADPH + H+ (R00267, EC 1.1.1.42). Catalysed by isocitrate dehydrogenase: A0T30_13220.
10. Isocitrate <=> cis-Aconitate. Isocitrate <=> cis-Aconitate + H2O (R01900, EC 4.2.1.3). Catalysed by aconitate hydratase 2 / 2-methylisocitrate dehydratase: A0T30_09930.
11. cis-Aconitate <=> Citrate. Citrate <=> cis-Aconitate + H2O (R01325, EC 4.2.1.3). Catalysed by aconitate hydratase 2 / 2-methylisocitrate dehydratase: A0T30_09930.
12. Citrate <=> (3S)-Citryl-CoA. Reaction R01322.
13. (3S)-Citryl-CoA <=> Oxaloacetate + Acetyl-CoA. Reaction R00354.

Reaction sequence 10 (genes listed for only part of it)
1. S,S-Dimethyl-beta-propiothetin <=> 3-(Methylthio)propanoate. Reaction R10333.
2. 3-(Methylthio)propanoate <=> 3-(Methylthio)propanoyl-CoA. ATP + 3-(Methylthio)propanoate + CoA <=> AMP + Diphosphate + 3-(Methylthio)propanoyl-CoA (R10820, EC 6.2.1.44). Catalysed by 3-(methylthio)propionyl---CoA ligase: A0T30_05030.
3. 3-(Methylthio)propanoyl-CoA <=> 3-(Methylthio)acryloyl-CoA. 3-(Methylthio)propanoyl-CoA + Acceptor <=> 3-(Methylthio)acryloyl-CoA + Reduced acceptor (R11130, EC 1.3.99.41). Catalysed by 3-(methylsulfanyl)propanoyl-CoA dehydrogenase: A0T30_04095, A0T30_04105, A0T30_05015, A0T30_17295.
4. 3-(Methylthio)acryloyl-CoA <=> Methanethiol + Acetaldehyde. Reaction R10936.

Further reactions
* Acetyl-CoA <=> Malonyl-CoA. ATP + Acetyl-CoA + HCO3- <=> ADP + Orthophosphate + Malonyl-CoA (R00742, EC 6.4.1.2). Catalysed by acetyl-CoA carboxylase, biotin carboxylase subunit: A0T30_06480; acetyl-CoA carboxylase carboxyl transferase subunit alpha: A0T30_07410; acetyl-CoA carboxylase carboxyl transferase subunit beta: A0T30_09470; acetyl-CoA carboxylase biotin carboxyl carrier protein: A0T30_06485.
* 3-Hydroxypropionyl-CoA <=> Propenoyl-CoA. 3-Hydroxypropionyl-CoA <=> Propenoyl-CoA + H2O (R03045, EC 4.2.1.17). Catalysed by 3-hydroxyacyl-CoA dehydrogenase / enoyl-CoA hydratase / 3-hydroxybutyryl-CoA epimerase: A0T30_14095; 3-hydroxyacyl-CoA dehydrogenase / enoyl-CoA hydratase / 3-hydroxybutyryl-CoA epimerase / enoyl-CoA isomerase: fadB (A0T30_14515).
* Propenoyl-CoA <=> Propanoyl-CoA. Propanoyl-CoA + NADP+ <=> Propenoyl-CoA + NADPH + H+ (R00919, EC 1.3.1.-). Catalysed by acrylyl-CoA reductase (NADPH): A0T30_10715.
* Crotonoyl-CoA <=> (S)-3-Hydroxybutanoyl-CoA. (S)-3-Hydroxybutanoyl-CoA <=> Crotonoyl-CoA + H2O (R03026, EC 4.2.1.17). Catalysed by 3-hydroxyacyl-CoA dehydrogenase / enoyl-CoA hydratase / 3-hydroxybutyryl-CoA epimerase: A0T30_14095; 3-hydroxyacyl-CoA dehydrogenase / enoyl-CoA hydratase / 3-hydroxybutyryl-CoA epimerase / enoyl-CoA isomerase: fadB.
* (S)-3-Hydroxybutanoyl-CoA <=> Acetoacetyl-CoA. (S)-3-Hydroxybutanoyl-CoA + NAD+ <=> Acetoacetyl-CoA + NADH + H+ (R01975, EC 1.1.1.35). Catalysed by 3-hydroxyacyl-CoA dehydrogenase / enoyl-CoA hydratase / 3-hydroxybutyryl-CoA epimerase: A0T30_14095; 3-hydroxyacyl-CoA dehydrogenase / enoyl-CoA hydratase / 3-hydroxybutyryl-CoA epimerase / enoyl-CoA isomerase: fadB.
* Acetoacetyl-CoA <=> Acetyl-CoA. 2 Acetyl-CoA <=> CoA + Acetoacetyl-CoA (R00238, EC 2.3.1.16, 2.3.1.9). Catalysed by acetyl-CoA C-acetyltransferase: A0T30_07485, A0T30_14100, A0T30_18045; acetyl-CoA acyltransferase: A0T30_13425, fadA (A0T30_14510), A0T30_17315.
* (R)-3-Hydroxybutanoyl-CoA <=> Crotonoyl-CoA. (R)-3-Hydroxybutanoyl-CoA <=> Crotonoyl-CoA + H2O (R03027, EC 4.2.1.55). Catalysed by 3-hydroxybutyryl-CoA dehydratase: A0T30_08000.
* Oxaloacetate + Acetyl-CoA <=> Citrate. Citrate + CoA <=> Acetyl-CoA + H2O + Oxaloacetate (R00351, EC 2.3.3.1, 2.3.3.5). Catalysed by citrate synthase: gltA (A0T30_11955); 2-methylcitrate synthase: A0T30_12255.
* Isocitrate <=> Oxalosuccinate. Isocitrate + NADP+ <=> Oxalosuccinate + NADPH + H+ (R01899, EC 1.1.1.42). Catalysed by isocitrate dehydrogenase: A0T30_13220.
* Oxalosuccinate <=> 2-Oxoglutarate. Oxalosuccinate <=> 2-Oxoglutarate + CO2 (R00268, EC 1.1.1.42). Catalysed by isocitrate dehydrogenase: A0T30_13220.
* 2-Oxoglutarate <=> L-Glutamate. L-Glutamate + NADP+ + H2O <=> 2-Oxoglutarate + Ammonia + NADPH + H+ (R00248, EC 1.4.1.13, 1.4.1.4). Catalysed by glutamate dehydrogenase (NADP+): A0T30_18935; glutamate synthase (NADPH) large chain: gltB (A0T30_04405); glutamate synthase (NADPH) small chain: A0T30_04410.
* 5-Aminopentanoate <=> 5-Oxopentanoate. 5-Aminopentanoate + 2-Oxoglutarate <=> 5-Oxopentanoate + L-Glutamate (R02274, EC 2.6.1.48). Catalysed by 5-aminovalerate/4-aminobutyrate aminotransferase: A0T30_02720.
* 5-Oxopentanoate <=> Glutarate. 5-Oxopentanoate + NAD+ + H2O <=> Glutarate + NADH + H+ (R02401, EC 1.2.1.20). Catalysed by succinate-semialdehyde dehydrogenase / glutarate-semialdehyde dehydrogenase: gabD (A0T30_02725).
* Glutaryl-CoA <=> Crotonoyl-CoA. Glutaryl-CoA + Electron-transferring flavoprotein <=> Crotonoyl-CoA + Reduced electron-transferring flavoprotein + CO2 (R02488, EC 1.3.8.6). Catalysed by glutaryl-CoA dehydrogenase: A0T30_02785.
* L-Lysine <=> D-Lysine (R00460, EC 5.1.1.10). Catalysed by amino-acid racemase: A0T30_16845.
* Delta1-Piperideine-2-carboxylate <=> L-Pipecolate. L-Pipecolate + NADP+ <=> Delta1-Piperideine-2-carboxylate + NADPH + H+ (R02203, EC 1.5.1.21). Catalysed by delta1-piperideine-2-carboxylate reductase: A0T30_01530.
* Glycine <=> L-Serine. 5,10-Methylenetetrahydrofolate + Glycine + H2O <=> Tetrahydrofolate + L-Serine (R00945, EC 2.1.2.1). Catalysed by glycine hydroxymethyltransferase: glyA (A0T30_18950).
* Hydroxypyruvate <=> D-Glycerate. D-Glycerate + NAD+ <=> Hydroxypyruvate + NADH + H+ (R01388, EC 1.1.1.29). Catalysed by glycerate dehydrogenase: A0T30_07475.
* D-Glycerate <=> 2-Phospho-D-glycerate. D-Glycerate + ATP <=> 2-Phospho-D-glycerate + ADP (R08572, EC 2.7.1.165). Catalysed by glycerate 2-kinase: A0T30_09155.
* 2-Phospho-D-glycerate <=> Phosphoenolpyruvate. 2-Phospho-D-glycerate <=> Phosphoenolpyruvate + H2O (R00658, EC 4.2.1.11). Catalysed by enolase 1/2/3: eno (A0T30_07430).
* trans-Cinnamate <=> cis-3-(3-Carboxyethenyl)-3,5-cyclohexadiene-1,2-diol. trans-Cinnamate + Oxygen + NADH + H+ <=> cis-3-(3-Carboxyethenyl)-3,5-cyclohexadiene-1,2-diol + NAD+ (R06783, EC 1.14.12.19). Catalysed by 3-phenylpropionate/trans-cinnamate dioxygenase ferredoxin reductase component: A0T30_16855.
* 5-Carboxy-2-pentenoyl-CoA <=> (3S)-3-Hydroxyadipyl-CoA. 5-Carboxy-2-pentenoyl-CoA + H2O <=> (3S)-3-Hydroxyadipyl-CoA (R06942, EC 4.2.1.17). Catalysed by 3-hydroxyacyl-CoA dehydrogenase / enoyl-CoA hydratase / 3-hydroxybutyryl-CoA epimerase: A0T30_14095; 3-hydroxyacyl-CoA dehydrogenase / enoyl-CoA hydratase / 3-hydroxybutyryl-CoA epimerase / enoyl-CoA isomerase: fadB.
* (3S)-3-Hydroxyadipyl-CoA <=> 3-Oxoadipyl-CoA. (3S)-3-Hydroxyadipyl-CoA + NAD+ <=> 3-Oxoadipyl-CoA + NADH + H+ (R06941, EC 1.1.1.35). Catalysed by 3-hydroxyacyl-CoA dehydrogenase / enoyl-CoA hydratase / 3-hydroxybutyryl-CoA epimerase: A0T30_14095; 3-hydroxyacyl-CoA dehydrogenase / enoyl-CoA hydratase / 3-hydroxybutyryl-CoA epimerase / enoyl-CoA isomerase: fadB.
* 3-Oxoadipyl-CoA <=> Succinyl-CoA. Succinyl-CoA + Acetyl-CoA <=> CoA + 3-Oxoadipyl-CoA (R00829, EC 2.3.1.16). Catalysed by acetyl-CoA acyltransferase: A0T30_13425, fadA, A0T30_17315.
* Acetate <=> Acetyl-CoA. ATP + Acetate + CoA <=> AMP + Diphosphate + Acetyl-CoA (R00235, EC 6.2.1.1). Catalysed by acetyl-CoA synthetase: A0T30_14740, A0T30_18035.
* 10-Formyltetrahydrofolate <=> 5,10-Methenyltetrahydrofolate. 5,10-Methenyltetrahydrofolate + H2O <=> 10-Formyltetrahydrofolate + H+ (R01655, EC 3.5.4.9). Catalysed by methylenetetrahydrofolate dehydrogenase (NADP+) / methenyltetrahydrofolate cyclohydrolase: A0T30_10245.
* 5,10-Methenyltetrahydrofolate <=> 5,10-Methylenetetrahydrofolate. 5,10-Methylenetetrahydrofolate + NADP+ <=> 5,10-Methenyltetrahydrofolate + NADPH (R01220, EC 1.5.1.5). Catalysed by methylenetetrahydrofolate dehydrogenase (NADP+) / methenyltetrahydrofolate cyclohydrolase: A0T30_10245.
* 5,10-Methylenetetrahydrofolate <=> 5-Methyltetrahydrofolate. 5-Methyltetrahydrofolate + NAD+ <=> 5,10-Methylenetetrahydrofolate + NADH + H+ (R07168, EC 1.5.1.54). Catalysed by methylenetetrahydrofolate reductase (NADH): A0T30_03640.
* 5-Aminopentanal <=> 5-Aminopentanoate. 5-Aminopentanal + NAD+ + H2O <=> 5-Aminopentanoate + NADH + H+ (R12215, EC 1.2.1.19). Catalysed by aminobutyraldehyde dehydrogenase: A0T30_07035, A0T30_07065.
* L-Aspartate <=> 4-Phospho-L-aspartate. ATP + L-Aspartate <=> ADP + 4-Phospho-L-aspartate (R00480, EC 2.7.2.4). Catalysed by aspartate kinase: A0T30_14645.
* 4-Phospho-L-aspartate <=> L-Aspartate 4-semialdehyde. L-Aspartate 4-semialdehyde + Orthophosphate + NADP+ <=> 4-Phospho-L-aspartate + NADPH + H+ (R02291, EC 1.2.1.11). Catalysed by aspartate-semialdehyde dehydrogenase: A0T30_09445.
* 3-Oxopropanoate <=> Acetyl-CoA. 3-Oxopropanoate + CoA + NAD+ <=> Acetyl-CoA + CO2 + NADH + H+ (R00705, EC 1.2.1.18, 1.2.1.27). Catalysed by malonate-semialdehyde dehydrogenase (acetylating) / methylmalonate-semialdehyde dehydrogenase: A0T30_06735, A0T30_07930.
* 3-Oxopropanoate <=> Acetyl-CoA. 3-Oxopropanoate + CoA + NADP+ <=> Acetyl-CoA + CO2 + NADPH + H+ (R00706, EC 1.2.1.18). Catalysed by malonate-semialdehyde dehydrogenase (acetylating) / methylmalonate-semialdehyde dehydrogenase: A0T30_06735, A0T30_07930.
* Oxaloacetate <=> Phosphoenolpyruvate. ATP + Oxaloacetate <=> ADP + Phosphoenolpyruvate + CO2 (R00341, EC 4.1.1.49). Catalysed by phosphoenolpyruvate carboxykinase (ATP): A0T30_03420.
* (S)-Malate <=> Pyruvate + CO2. (S)-Malate + NADP+ <=> Pyruvate + CO2 + NADPH + H+ (R00216, EC 1.1.1.40). Catalysed by malate dehydrogenase (oxaloacetate-decarboxylating)(NADP+): A0T30_04355.
* 2-Oxo-2,3-dihydrofuran-5-acetate <=> 3-Oxoadipate. 2-Oxo-2,3-dihydrofuran-5-acetate + H2O <=> 3-Oxoadipate (R02991, EC 3.1.1.24). Catalysed by 3-oxoadipate enol-lactonase: A0T30_01720, A0T30_08510.
* Acetaldehyde <=> Acetate. Acetaldehyde + NADP+ + H2O <=> Acetate + NADPH + H+ (R00711, EC 1.2.1.-). Catalysed by aldehyde dehydrogenase: A0T30_04955.
* Glycolate <=> Glyoxylate. Glycolate + NAD+ <=> Glyoxylate + NADH + H+ (R00717, EC 1.1.1.29). Catalysed by glycerate dehydrogenase: A0T30_07475.
* Succinate <=> Succinyl-CoA. Succinyl-CoA + Acetate <=> Acetyl-CoA + Succinate (R10343, EC 2.8.3.18). Catalysed by succinyl-CoA:acetate CoA-transferase: A0T30_01180.
* Fumarate + Acetoacetate <=> 4-Fumarylacetoacetate. Acetoacetate + Fumarate <=> 4-Fumarylacetoacetate + H2O (R01364, EC 3.7.1.2). Catalysed by fumarylacetoacetate (FAA) hydrolase: A0T30_14895.
* (S)-Malate <=> Glyoxylate. (S)-Malate + CoA <=> Acetyl-CoA + H2O + Glyoxylate (R00472, EC 2.3.3.9). Catalysed by malate synthase: A0T30_04010.
* Pyruvate <=> Phosphoenolpyruvate. ATP + Pyruvate <=> ADP + Phosphoenolpyruvate (R00200, EC 2.7.1.40). Catalysed by pyruvate kinase: A0T30_16550.
* Phosphonoacetaldehyde <=> Acetaldehyde. Phosphonoacetaldehyde + H2O <=> Acetaldehyde + Orthophosphate (R00747, EC 3.11.1.1). Catalysed by phosphonoacetaldehyde hydrolase: A0T30_00565.

The pathway described above: Microbial metabolism in diverse environments - Aquipseudomonas alcaligenes
KEGG pathway palc01120
Class: Pathway map
